Alanine, aspartate and glutamate metabolism - Psychrobacter sp. SC65A.3
KEGG pathway psye00250
Organism: Psychrobacter sp. SC65A.3 (Prokaryotes > Bacteria > other Gammaproteobacteria > Psychrobacter)
Derived from the reference map by orthology, which does not show that the pathway is active here.
Only part of this genome's gene assignments is listed here.
Class: Metabolism > Amino acid metabolism

Reactions
  (S)-1-Pyrroline-5-carboxylate <=> L-Glutamate. (S)-1-Pyrroline-5-carboxylate + NAD+ + 2 H2O <=> L-Glutamate + NADH + H+ (R00707, EC 1.2.1.88). Catalysed by RHH-type transcriptional regulator, proline utilization regulon repressor / proline dehydrogenase / delta 1-pyrroline-5-carboxylate dehydrogenase: putA (SC65A3_01432).
  (S)-1-Pyrroline-5-carboxylate <=> L-Glutamate. (S)-1-Pyrroline-5-carboxylate + NADP+ + 2 H2O <=> L-Glutamate + NADPH + H+ (R00708, EC 1.2.1.88). Catalysed by RHH-type transcriptional regulator, proline utilization regulon repressor / proline dehydrogenase / delta 1-pyrroline-5-carboxylate dehydrogenase: putA.
  L-Aspartate => N-(L-Arginino)succinate. ATP + L-Citrulline + L-Aspartate <=> AMP + Diphosphate + N-(L-Arginino)succinate (R01954, EC 6.3.4.5). Catalysed by argininosuccinate synthase: argG (SC65A3_00664).
